Pathway: Nitrogen metabolism - Bacillus amyloliquefaciens IT-45
KEGG pathway bami00910
Organism: Bacillus amyloliquefaciens IT-45 (Prokaryotes > Bacteria > Bacilli > Bacillus)
Projected from a reference pathway through KEGG orthologs, so not all of it need apply to this organism.
Class: Metabolism > Energy metabolism

Assimilatory nitrate reduction, nitrate => ammonia (module M00531, partly present):
1) Nitrate <=> Nitrite. Nitrite + Acceptor + H2O <=> Nitrate + Reduced acceptor (R00798, EC 1.7.99.-). Catalysed by nitrate reductase / nitrite oxidoreductase, alpha subunit: narG (KSO_001810); nitrate reductase / nitrite oxidoreductase, beta subunit: narH (KSO_001815); nitrate reductase gamma subunit: KSO_001825.
2) Nitrite => Ammonia. Ammonia + 3 NAD+ + 2 H2O <=> Nitrite + 3 NADH + 3 H+ (R00787, EC 1.7.1.4). Catalysed by nitrite reductase [NAD(P)H] small subunit: KSO_017910; nitrite reductase [NAD(P)H] large subunit: KSO_017905. Alternatively: Ammonia + 3 NADP+ + 2 H2O <=> Nitrite + 3 NADPH + 3 H+ (R00789, EC 1.7.1.4). Catalysed by nitrite reductase [NAD(P)H] small subunit: KSO_017910; nitrite reductase [NAD(P)H] large subunit: KSO_017905.

Further reactions:
  Nitrate => Nitrite. Nitrate + Hydroquinone <=> Nitrite + Quinone + H2O (R09497, EC 1.7.5.1). Catalysed by nitrate reductase / nitrite oxidoreductase, alpha subunit: narG; nitrate reductase / nitrite oxidoreductase, beta subunit: narH; nitrate reductase gamma subunit: KSO_001825.
  Ammonia => L-Glutamine. ATP + L-Glutamate + Ammonia <=> ADP + Orthophosphate + L-Glutamine (R00253, EC 6.3.1.2). Catalysed by glutamine synthetase: KSO_010700.
  L-Glutamate <=> Ammonia. L-Glutamate + NAD+ + H2O <=> 2-Oxoglutarate + Ammonia + NADH + H+ (R00243, EC 1.4.1.2). Catalysed by glutamate dehydrogenase: KSO_001565, KSO_008855.
  L-Glutamate <=> Ammonia. L-Glutamate + NADP+ + H2O <=> 2-Oxoglutarate + Ammonia + NADPH + H+ (R00248, EC 1.4.1.13). Catalysed by glutamate synthase (NADPH) large chain: KSO_010055; glutamate synthase (NADPH) small chain: gltD (KSO_010060).
  L-Glutamine => L-Glutamate. 2 L-Glutamate + NADP+ <=> L-Glutamine + 2-Oxoglutarate + NADPH + H+ (R00114, EC 1.4.1.13). Catalysed by glutamate synthase (NADPH) large chain: KSO_010055; glutamate synthase (NADPH) small chain: gltD.
  CO2 => HCO3-. HCO3- + H+ <=> CO2 + H2O (R10092, EC 4.2.1.1). Catalysed by carbonic anhydrase: KSO_003145, KSO_005215.
  2-Nitropropane => Nitrite. Ethylnitronate + Oxygen + Reduced FMN <=> Acetaldehyde + Nitrite + FMN + H2O (R00025, EC 1.13.12.16). Catalysed by nitronate monooxygenase: KSO_005000.

Other genes on the map:
  KSO_001790: putative nitrate transporter narT [K02575]
